One subsystem of AGORA2 Staphylococcus aureus M0780, a genome-scale metabolic model of Staphylococcus aureus M0780, version 2.01: 13 reactions and 16 genes.

1. N-Acetylneuraminate lyase, EC 4.1.3.3
   N-acetylneuraminate => N-acetyl-D-mannosamine + Pyruvate  (cytosol)
   Genes: U3G_RS05340

2. N-Acetyl-D-Mannosamine Kinase, EC 2.7.1.60
   N-acetyl-D-mannosamine + ATP => N-acetyl-D-mannosamine 6-phosphate(2-) + ADP + H+  (cytosol)
   Genes: U3G_RS05345

3. N-acetylmannosamine 6-phosphate epimerase, EC 5.1.3.9
   N-acetyl-D-mannosamine 6-phosphate(2-) <=> N-acetyl-D-glucosamine 6-phosphate(2-)  (cytosol)
   Genes: U3G_RS05355

4. N-Acetylglucosamine-6-Phosphate Deacetylase, EC 3.5.1.25
   N-acetyl-D-glucosamine 6-phosphate(2-) + H2O => Acetate + D-Glucosamine 6-phosphate  (cytosol)
   Genes: U3G_RS07180

5. Glucosamine-6-Phosphate Deaminase, EC 3.5.99.6
   D-Glucosamine 6-phosphate + H2O => D-Fructose 6-phosphate + Ammonium  (cytosol)
   Genes: U3G_RS06535

6. Glutamine-Fructose-6-Phosphate Transaminase, EC 2.6.1.16
   D-Fructose 6-phosphate + L-glutamine => D-Glucosamine 6-phosphate + L-glutamate  (cytosol)
   Genes: 1158697.3.2065.peg

7. UDP-N-acetyl-D-glucosamine 2-epimerase (Hydrolysis), EC 3.2.1.183, 5.1.3.14, 5.1.3.7
   H2O + UDP-N-acetyl-alpha-D-glucosamine(2-) <=> N-acetyl-D-mannosamine + H+ + UDP  (cytosol)
   Genes: U3G_RS14250 or U3G_RS04610 or U3G_RS04565

8. UDP-N-Acetylglucosamine Diphosphorylase, EC 2.7.7.23
   N-Acetyl-D-glucosamine 1-phosphate + H+ + UTP => Diphosphate + UDP-N-acetyl-alpha-D-glucosamine(2-)  (cytosol)
   Genes: 1158697.3.422_5_4.peg

9. UDP-N-acetylglucosamine 2-epimerase, EC 5.1.3.14
   UDP-N-acetyl-alpha-D-glucosamine(2-) <=> UDP-N-acetyl-D-mannosamine  (cytosol)
   Genes: U3G_RS14250 or U3G_RS04610 or U3G_RS04565

10. beta-1,4-N-acetylmannosaminyltransferase, EC 2.4.1.187
   UDP-N-acetyl-D-mannosamine + Undecaprenyl diphospho N-acetyl-glucosamine <=> N-Acetyl-beta-D-mannosaminyl-1,4-N-acetyl-D- glucosaminyldiphosphoundecaprenol + H+ + UDP  (cytosol)
   Genes: U3G_RS06860

11. UDP-N-acetyl-D-mannosamine oxidoreductase, EC 1.1.1.336
   H2O + 2 NAD+ + UDP-N-acetyl-D-mannosamine => 3 H+ + 2 NADH + UDP-N-acetyl-D-mannosaminouronate  (cytosol)
   Genes: U3G_RS04605

12. UDP-N-Acetylglucosamine 4-Epimerase, EC 5.1.3.7
   UDP-N-acetyl-alpha-D-glucosamine(2-) <=> UDP-N-acetyl-D-galactosamine(2-)  (cytosol)
   Genes: U3G_RS04600 or U3G_RS04425

13. UDP-N-acetylglucosamine 1-carboxyvinyltransferase (EC 2.5.1.7)
   Phosphoenolpyruvate + UDP-N-acetyl-alpha-D-glucosamine(2-) <=> phosphate + UDP-N-acetyl-3-O-(1-carboxyvinyl)-D-glucosamine  (cytosol)
   Genes: U3G_RS14315 or U3G_RS14195

Subsystem: Aminosugar metabolism